The Consensus Genome-Scale Metabolic Model of Yeast (hongzhonglu/digital_cell_course): Sulfur metabolism
Organism: Saccharomyces cerevisiae S288C
14 reactions and 12 genes.

1. thiosulfate:cyanide sulfurtranserase (r_4326), EC 2.8.1.1, 2.8.1.-
   hydrogen cyanide + thiosulfate <-> 2 H+ + sulphite + thiocyanate  (mitochondrion)
   Genes: TUM1 or RDL1 or RDL2
   Note: added after new annotation (PR #142) | MetaNetX ID curated (PR #220) | model.S(606,3687) curated (PR #222)

2. hypotaurine:NAD+ oxidoreductase (r_4354), EC 1.8.1.3
   H2O + NAD + hypotaurine -> H+ + NADH + taurine  (cytoplasm)
   Note: added after the Biolog update (PR #149); rhea:17385;cysteamine S-phosphate_P Source

3. taurine dioxygenase (r_1029), EC 1.14.11.-
   2-oxoglutarate + oxygen + taurine -> aminoacetaldehyde + carbon dioxide + H+ + succinate + sulphite  (cytoplasm)
   Genes: JLP1
   Evidence: PMID 10482536

4. alkanesulfonate dioxygenase (r_4706)
   2-oxoglutarate + oxygen + alkanesulfonate <-> aminoacetaldehyde + carbon dioxide + succinate + sulphite  (cytoplasm)
   Genes: JLP1
   Note: Sulfur volatiles curation (PR #296)

5. sulfite reductase (NADPH2) (r_1027), EC 1.8.1.2
   4 H+ + 3 NADPH + sulphite -> 3 H2O + hydrogen sulfide + 3 NADP(+)  (cytoplasm)
   Genes: MET10 and MET5
   Note: model.S(601,786) curated (PR #222)

6. Hydrogen sulfide oxidation (r_4481)
   hydrogen sulfide + 2 oxygen -> H+ + sulphate  (cytoplasm)
   Note: added after the Biolog update (PR #149); general sulfur metabolism_S Source

7. sulfate adenylyltransferase (ADP) (r_1026), EC 2.7.7.5, 2.7.7.53
   ADP + H+ + sulphate -> 5'-adenylyl sulfate + phosphate  (cytoplasm)
   Genes: APA1
   Evidence: PMID 2556364

8. adenylyl-sulfate kinase (r_0154), EC 2.7.1.25
   5'-adenylyl sulfate + ATP -> 3'-phospho-5'-adenylyl sulfate + ADP + H+  (cytoplasm)
   Genes: MET14
   Evidence: PMID 1654509

9. phosphoadenylyl-sulfate reductase (thioredoxin) (r_0883), EC 1.8.4.8
   3'-phospho-5'-adenylyl sulfate + TRX1 -> adenosine 3',5'-bismonophosphate + H+ + sulphite + TRX1 disulphide  (cytoplasm)
   Genes: (TRX2 and MET16) or (TRX1 and MET16)
   Evidence: PMID 2203779
   Note: model.S(601,680) curated (PR #222)

10. 3',5'-bisphosphate nucleotidase (r_0032), EC 3.1.3.7
   adenosine 3',5'-bismonophosphate + H2O -> AMP + phosphate  (cytoplasm)
   Genes: MET22
   Evidence: PMID 7809627

11. 3-mercaptopyruvate sulfurtransferase (r_4703), EC 2.8.1.2
   TRX1 + 3-mercaptopyruvate <-> hydrogen sulfide + pyruvate + TRX1 disulphide  (cytoplasm)
   Genes: TUM1
   Note: Sulfur volatiles curation (PR #296)

12. trithionate thiosulfohydrolase (r_4707), EC 3.12.1.1
   H2O + trithionate <-> sulphate + thiosulfate  (cytoplasm)
   Note: Sulfur volatiles curation (PR #296)

13. FMNH2-dependent alkanesulfonate monooxygenase (r_4432), EC 1.14.14.5
   FMNH2 + oxygen + 2-hydroxyethane-1-sulfonate -> FMN + glycolaldehyde + 2 H+ + H2O + sulphite  (cytoplasm)
   Note: added after the Biolog update (PR #149); rhea:29715;2-hydroxyethane-1-sulfonate_S Source | model.S(601,3793) curated (PR #222)

14. L-cysteine:2-oxoglutarate aminotransferase (r_4702), EC 2.6.1.1
   2-oxoglutarate + L-cysteine <-> L-glutamate + 3-mercaptopyruvate  (cytoplasm)
   Note: Sulfur volatiles curation (PR #296)